One subsystem of Bifidobacterium_longum (ChildrenGutMicrobialGEMs), a genome-scale metabolic model of Bifidobacterium longum: 17 reactions.

1. L-arogenate:NAD+ oxidoreductase, EC 1.3.1.43
   NAD + Pretyrosine -> NADH + CO2 + L-Tyrosine  (cyrosol)

2. 1-(2-Carboxyphenylamino)-1-deoxy-D-ribulose-5-phosphate, EC 4.1.1.48
   H+ + 1-(2-carboxyphenylamino)-1-deoxyribulose 5-phosphate -> H2O + CO2 + Indoleglycerol phosphate  (cyrosol)

3. (1S,2R)-1-C-(indol-3-yl)glycerol 3-phosphate, EC 4.1.2.8
   Indoleglycerol phosphate <-> Glyceraldehyde3-phosphate + indol  (cyrosol)

4. L-Serine hydro-lyase (adding indoleglycerol-phosphate), EC 4.2.1.122
   indol + L-Serine -> H2O + L-Tryptophan  (cyrosol)

5. L-Aspartate:2-oxoglutarate aminotransferase, EC 2.6.1.57
   Oxaloacetate + Pretyrosine <-> L-Aspartate + Prephenate  (cyrosol)

6. Prephenate hydro-lyase (decarboxylating), EC 4.2.1.51
   H+ + Prephenate -> H2O + CO2 + Phenylpyruvate  (cyrosol)

7. 5-O-(1-Carboxyvinyl)-3-phosphoshikimate phosphate-lyase, EC 4.2.3.5
   5-O--1-Carboxyvinyl-3-phosphoshikimate <-> H+ + Phosphate + Chorismate  (cyrosol)

8. Chorismate pyruvate-lyase (amino-accepting), EC 4.1.3.27
   NH3 + Chorismate <-> H+ + H2O + Pyruvate + Anthranilate  (cyrosol)

9. N-(5-Phospho-D-ribosyl)anthranilate:pyrophosphate, EC 2.4.2.18
   PRPP + Anthranilate -> PPi + N-5-phosphoribosyl-anthranilate  (cyrosol)

10. Chorismate pyruvate-lyase (amino-accepting), EC 4.1.3.27
   L-Glutamine + Chorismate -> H+ + L-Glutamate + Pyruvate + Anthranilate  (cyrosol)

11. L-arogenate:NAD+ oxidoreductase, EC 1.3.1.43
   NADP + Pretyrosine -> NADPH + CO2 + L-Tyrosine  (cyrosol)

12. ATP:shikimate 3-phosphotransferase, EC 2.7.1.71
   ATP + Shikimate <-> ADP + 3-phosphoshikimate  (cyrosol)

13. Shikimate:NADP+ 5-oxidoreductase, EC 1.1.1.25
   NADP + Shikimate <-> H+ + NADPH + 3-Dehydroshikimate  (cyrosol)

14. 3-Dehydroquinate hydro-lyase, EC 4.2.1.10
   5-Dehydroquinate <-> H2O + 3-Dehydroshikimate  (cyrosol)

15. Phosphoenolpyruvate:3-phosphoshikimate, EC 2.5.1.19
   H+ + Phosphate + 5-O--1-Carboxyvinyl-3-phosphoshikimate -> Phosphoenolpyruvate + 3-phosphoshikimate  (cyrosol)
   Genes: unknown gene

16. Phosphoenolpyruvate:D-erythrose-4-phosphate, EC 2.5.1.54
   H2O + Phosphoenolpyruvate + D-Erythrose4-phosphate <-> H+ + Phosphate + DAHP  (cyrosol)

17. 2-Dehydro-3-deoxy-D-arabino-heptonate 7-phosphate phosphate-lyase, EC 4.2.3.4
   DAHP <-> H+ + Phosphate + 5-Dehydroquinate  (cyrosol)

Subsystem: Phenylalanine, tyrosine and tryptophan biosynthesis